One subsystem of KBase model GCF_000024785.1, a genome-scale metabolic model of Gordonia bronchialis DSM 43247: 14 reactions and 17 genes.
The model file names no subsystems; reactions are grouped by the subsystem or pathway that their identifiers have in BiGG, VMH, KEGG or MetaCyc, so a group may be only a fragment of its pathway.

- Acetyl-CoA + L-Serine → CoA + O-Acetyl-L-serine in the cytosol. acetyl-CoA:L-serine O-acetyltransferase (EC 2.3.1.30), encoded by GBRO_RS05240.
- H2S + O-Acetyl-L-serine → Acetate + L-Cysteine in the cytosol. O3-acetyl-L-serine:hydrogen-sulfide 2-amino-2-carboxyethyltransferase (EC 2.5.1.47, 2.5.1.65), encoded by GBRO_RS12925 or (GBRO_RS05145 and GBRO_RS09710).
- H2O + L-Cysteine → NH3 + Pyruvate + H+ + H2S in the cytosol. L-Cysteine hydrogen-sulfide-lyase (deaminating; pyruvate-forming) (EC 4.1.99.1, 4.4.1.1, 4.4.1.28), encoded by GBRO_RS07950.
- H2S + O-Succinyl-L-homoserine → Succinate + Homocysteine in the cytosol. O4-succinyl-L-homoserine:hydrogen sulfide S-(3-amino-3-carboxypropyl)transferase (EC 2.5.1.-, 2.5.1.48), encoded by GBRO_RS08670 and GBRO_RS20035.
- Homocysteine + 5-Methyltetrahydropteroyltri-L-glutamate ⇌ L-Methionine + Tetrahydropteroyltri-L-glutamate in the cytosol. 5-Methyltetrahydropteroyltri-L-glutamate:L-homocysteine S-methyltransferase (EC 2.1.1.14), encoded by GBRO_RS08960 and GBRO_RS08965.
- H2O + ATP + L-Methionine → Phosphate + PPi + S-Adenosyl-L-methionine + H+ in the cytosol. ATP:L-methionine S-adenosyltransferase (EC 2.5.1.6), encoded by GBRO_RS11675.
- S-Adenosyl-L-methionine + H+ → CO2 + S-Adenosylmethioninamine in the cytosol. S-adenosyl-L-methionine carboxy-lyase [(5-deoxy-5-adenosyl)(3-aminopropyl)methylsulfonium-forming] (EC 4.1.1.50), no gene assigned.
- Putrescine + S-Adenosylmethioninamine → H+ + 5-Methylthioadenosine + Spermidine in the cytosol. S-Adenosylmethioninamine:putrescine 3-aminopropyltransferase (EC 2.5.1.16), encoded by GBRO_RS03450.
- H2O + L-Methionine + trdox ⇌ L-Methionine S-oxide + trdrd in the cytosol. L-methionine:oxidized-thioredoxin S-oxidoreductase (EC 1.8.4.13, 1.8.4.14), encoded by GBRO_RS00785 and GBRO_RS20905.
- H2S2O3 + O-Acetyl-L-homoserine + trdrd → Acetate + H+ + Sulfite + Homocysteine + trdox in the cytosol. O-acetyl-L-homoserine acetate-lyase (L-homocysteine forming), encoded by GBRO_RS08670 and GBRO_RS20035.
- Homocysteine + 5-Methyltetrahydrofolate ⇌ L-Methionine + Tetrahydrofolate in the cytosol. 5-Methyltetrahydrofolate:L-homocysteine S-methyltransferase (EC 2.1.1.13), encoded by GBRO_RS12160.
- H2O + S-Adenosyl-homocysteine ⇌ Homocysteine + Adenosine in the cytosol. S-Adenosyl-L-homocysteine hydrolase (EC 3.3.1.1), encoded by GBRO_RS18110.
- H2S + O-Acetyl-L-homoserine → Acetate + Homocysteine in the cytosol. O-acetyl-L-homoserine:hydrogen sulfide S-(3-amino-3-carboxypropyl)transferase (EC 2.5.1.49, 4.2.99.10), encoded by GBRO_RS08670 and GBRO_RS20035.
- Acetyl-CoA + L-Homoserine → CoA + O-Acetyl-L-homoserine in the cytosol. Acetyl-CoA:L-homoserine O-acetyltransferase (EC 2.3.1.31), encoded by GBRO_RS08665 and GBRO_RS11780.

Genes: GBRO_RS05240, GBRO_RS12925, GBRO_RS05145, GBRO_RS09710, GBRO_RS08670, GBRO_RS20035, GBRO_RS08960, GBRO_RS08965, GBRO_RS07950, GBRO_RS11675, GBRO_RS00785, GBRO_RS20905, GBRO_RS08665, GBRO_RS11780, GBRO_RS12160, GBRO_RS03450, GBRO_RS18110

Subsystem: Cysteine and methionine metabolism